Andres (Talon-Jost/SynCom): oxalate degradation III
Organism: an organism or community that the file does not name
4 reactions and 2 genes.

1. Glyoxylate:NADP+ oxidoreductase (CoA-oxalylating), EC 1.2.1.17
   Glyoxalate + NADP + CoA <=> NADPH + Oxalyl-CoA  (cytosol)
   Genes: gnl_DSMZ_unitig_0_quiver_consensus_5178182_5176716

2. Succinyl-CoA:oxalate CoA-transferase, EC 2.8.3.2
   H+ + Oxalate + Succinyl-CoA <=> Succinate + Oxalyl-CoA  (cytosol)
   Genes: gnl_DSMZ_unitig_0_quiver_consensus_138598_139752

3. oxalyl-CoA carboxy-lyase (formyl-CoA-forming), EC 4.1.1.8
   H+ + Oxalyl-CoA => CO2 + Formyl-CoA  (cytosol)

4. Formyl-CoA hydrolase, EC 3.1.2.10
   H2O + Formyl-CoA => 2 H+ + CoA + Formate  (cytosol)